Carbon metabolism - Thermus parvatiensis
KEGG pathway tpar01200
Organism: Thermus parvatiensis (Prokaryotes > Bacteria > Deinococcota > Thermus)
The steps and any description are KEGG's general ones. This genome's genes are matched to them by orthology.
Class: Pathway map

Carbon metabolism is the most basic aspect of life. This map presents an overall view of central carbon metabolism, where the number of carbons is shown for each compound denoted by a circle, excluding a cofactor (CoA, CoM, THF, or THMPT) that is replaced by an asterisk. The map contains carbon utilization pathways of glycolysis (map00010), pentose phosphate pathway (map00030), and citrate cycle (map00020), and six known carbon fixation pathways (map00710 and map00720) as well as some pathways of methane metabolism (map00680). The six carbon fixation pathways are: (1) reductive pentose phosphate cycle (Calvin cycle) in plants and cyanobacteria that perform oxygenic photosynthesis, (2) reductive citrate cycle in photosynthetic green sulfur bacteria and some chemolithoautotrophs, (3) 3-hydroxypropionate bi-cycle in photosynthetic green nonsulfur bacteria, two variants of 4-hydroxybutyrate pathways in Crenarchaeota called (4) hydroxypropionate-hydroxybutyrate cycle and (5) dicarboxylate-hydroxybutyrate cycle, and (6) reductive acetyl-CoA pathway in methanogenic bacteria.

Citrate cycle, first carbon oxidation, oxaloacetate => 2-oxoglutarate (module M00010, complete in this genome):
(1) Oxaloacetate + Acetyl-CoA <=> Citrate. Citrate + CoA <=> Acetyl-CoA + H2O + Oxaloacetate (R00351, EC 2.3.3.5). Catalysed by 2-methylcitrate synthase: AV541_04035.
(2) Citrate => Isocitrate. Citrate <=> cis-Aconitate + H2O (R01325, EC 4.2.1.3). Catalysed by aconitate hydratase A / 2-methylisocitrate dehydratase: AV541_07070. Then: Isocitrate <=> cis-Aconitate + H2O (R01900, EC 4.2.1.3). Catalysed by aconitate hydratase A / 2-methylisocitrate dehydratase: AV541_07070. Alternatively: Citrate <=> Isocitrate (R01324, EC 4.2.1.3). Catalysed by aconitate hydratase A / 2-methylisocitrate dehydratase: AV541_07070.
(3) Isocitrate => 2-Oxoglutarate. Isocitrate + NADP+ <=> Oxalosuccinate + NADPH + H+ (R01899, EC 1.1.1.42). Catalysed by isocitrate dehydrogenase: AV541_03080. Then: Oxalosuccinate <=> 2-Oxoglutarate + CO2 (R00268, EC 1.1.1.42). Catalysed by isocitrate dehydrogenase: AV541_03080. Alternatively: Isocitrate + NADP+ <=> 2-Oxoglutarate + CO2 + NADPH + H+ (R00267, EC 1.1.1.42). Catalysed by isocitrate dehydrogenase: AV541_03080.

Reductive pentose phosphate cycle (Calvin cycle) (module M00165, partly present):
(1) CO2 + D-Ribulose 1,5-bisphosphate => 3-Phospho-D-glycerate. Reaction R00024. No gene is listed for this step.
(2) 3-Phospho-D-glycerate <=> 3-Phospho-D-glyceroyl phosphate. ATP + 3-Phospho-D-glycerate <=> ADP + 3-Phospho-D-glyceroyl phosphate (R01512, EC 2.7.2.3). Catalysed by phosphoglycerate kinase: pgk (AV541_06195).
(3) 3-Phospho-D-glyceroyl phosphate <=> D-Glyceraldehyde 3-phosphate. D-Glyceraldehyde 3-phosphate + Orthophosphate + NAD+ <=> 3-Phospho-D-glyceroyl phosphate + NADH + H+ (R01061, EC 1.2.1.12). Catalysed by glyceraldehyde 3-phosphate dehydrogenase (phosphorylating): AV541_06200.
(4) D-Glyceraldehyde 3-phosphate <=> Glycerone phosphate (R01015, EC 5.3.1.1). Catalysed by triosephosphate isomerase (TIM): AV541_05980.
(5) D-Glyceraldehyde 3-phosphate + Glycerone phosphate <=> D-Fructose 1,6-bisphosphate. D-Fructose 1,6-bisphosphate <=> Glycerone phosphate + D-Glyceraldehyde 3-phosphate (R01068, EC 4.1.2.13). Catalysed by fructose 1,6-bisphosphate aldolase/phosphatase: AV541_05775; fructose-bisphosphate aldolase, class II: kbaY (AV541_01885).
(6) D-Fructose 1,6-bisphosphate => D-Fructose 6-phosphate. D-Fructose 1,6-bisphosphate + H2O <=> D-Fructose 6-phosphate + Orthophosphate (R00762, EC 3.1.3.11). Catalysed by fructose 1,6-bisphosphate aldolase/phosphatase: AV541_05775.
(7) D-Fructose 6-phosphate + D-Glyceraldehyde 3-phosphate <=> D-Erythrose 4-phosphate + D-Xylulose 5-phosphate (R01067, EC 2.2.1.1). Catalysed by transketolase: AV541_09370.
(8) D-Erythrose 4-phosphate + Glycerone phosphate => Sedoheptulose 1,7-bisphosphate. Sedoheptulose 1,7-bisphosphate <=> Glycerone phosphate + D-Erythrose 4-phosphate (R01829, EC 4.1.2.13). Catalysed by fructose-bisphosphate aldolase, class II: kbaY.
(9) From the product of step 7: D-Erythrose 4-phosphate + D-Fructose 6-phosphate <=> Sedoheptulose 7-phosphate + D-Glyceraldehyde 3-phosphate. Sedoheptulose 7-phosphate + D-Glyceraldehyde 3-phosphate <=> D-Erythrose 4-phosphate + D-Fructose 6-phosphate (R08575, EC 2.2.1.2). Catalysed by transaldolase: AV541_05435.
(10) From the product of step 8: Sedoheptulose 1,7-bisphosphate => Sedoheptulose 7-phosphate. Reaction R01845. No gene is listed for this step.
(11) Sedoheptulose 7-phosphate + D-Glyceraldehyde 3-phosphate <=> D-Ribose 5-phosphate + D-Xylulose 5-phosphate (R01641, EC 2.2.1.1). Catalysed by transketolase: AV541_09370.
(12) D-Ribose 5-phosphate <=> D-Ribulose 5-phosphate. Reaction R01056. No gene is listed for this step.
(13) From the product of step 11: D-Xylulose 5-phosphate <=> D-Ribulose 5-phosphate. D-Ribulose 5-phosphate <=> D-Xylulose 5-phosphate (R01529, EC 5.1.3.1). Catalysed by ribulose-phosphate 3-epimerase: AV541_09365.
(14) D-Ribulose 5-phosphate => D-Ribulose 1,5-bisphosphate. Reaction R01523. No gene is listed for this step.

Glycolysis (Embden-Meyerhof pathway), glucose => pyruvate (module M00001, partly present):
(1) alpha-D-Glucose => alpha-D-Glucose 6-phosphate. ATP + alpha-D-Glucose <=> ADP + alpha-D-Glucose 6-phosphate (R01786, EC 2.7.1.2). Catalysed by glucokinase: AV541_00450.
(2) alpha-D-Glucose 6-phosphate <=> D-Fructose 6-phosphate (R13199, EC 5.3.1.9). Catalysed by glucose-6-phosphate isomerase: AV541_00330.
(3) D-Fructose 6-phosphate => D-Fructose 1,6-bisphosphate. ATP + D-Fructose 6-phosphate <=> ADP + D-Fructose 1,6-bisphosphate (R00756, EC 2.7.1.11). Catalysed by 6-phosphofructokinase 1: AV541_00975.
(4) D-Fructose 1,6-bisphosphate <=> Glycerone phosphate + D-Glyceraldehyde 3-phosphate. Reaction R01068 (AV541_05775, kbaY), as in step 5 of module M00165.
(5) Glycerone phosphate <=> D-Glyceraldehyde 3-phosphate. Reaction R01015 (AV541_05980), as in step 4 of module M00165.
(6) D-Glyceraldehyde 3-phosphate <=> 3-Phospho-D-glyceroyl phosphate. Reaction R01061 (AV541_06200), as in step 3 of module M00165.
(7) 3-Phospho-D-glyceroyl phosphate <=> 3-Phospho-D-glycerate. Reaction R01512 (pgk), as in step 2 of module M00165.
(8) 3-Phospho-D-glycerate <=> 2-Phospho-D-glycerate. 2-Phospho-D-glycerate <=> 3-Phospho-D-glycerate (R01518, EC 5.4.2.11, 5.4.2.12). Catalysed by 2,3-bisphosphoglycerate-dependent phosphoglycerate mutase: AV541_00825, AV541_10565; 2,3-bisphosphoglycerate-independent phosphoglycerate mutase: AV541_09505.
(9) 2-Phospho-D-glycerate <=> Phosphoenolpyruvate. Reaction R00658. No gene is listed for this step.
(10) Phosphoenolpyruvate => Pyruvate. ATP + Pyruvate <=> ADP + Phosphoenolpyruvate (R00200, EC 2.7.1.40). Catalysed by pyruvate kinase: AV541_00900.

Citrate cycle (TCA cycle, Krebs cycle) (module M00009, partly present):
(1) Acetyl-CoA + Oxaloacetate <=> Citrate. Reaction R00351 (AV541_04035), as in step 1 of module M00010.
(2) Citrate => Isocitrate. Reaction R01325 (AV541_07070), as in step 2 of module M00010. Then: Reaction R01900 (AV541_07070), as in step 2 of module M00010. Alternatively: Reaction R01324 (AV541_07070), as in step 2 of module M00010.
(3) Isocitrate => 2-Oxoglutarate. Reaction R01899 (AV541_03080), as in step 3 of module M00010. Then: Reaction R00268 (AV541_03080), as in step 3 of module M00010. Alternatively: Reaction R00267 (AV541_03080), as in step 3 of module M00010.
(4) 2-Oxoglutarate + Enzyme N6-(lipoyl)lysine => [Dihydrolipoyllysine-residue succinyltransferase] S-succinyldihydrolipoyllysine. 2-Oxoglutarate + Thiamin diphosphate <=> 3-Carboxy-1-hydroxypropyl-ThPP + CO2 (R00621, EC 1.2.4.2). Catalysed by 2-oxoglutarate dehydrogenase E1 component: AV541_00400. Then: 3-Carboxy-1-hydroxypropyl-ThPP + Enzyme N6-(lipoyl)lysine <=> [Dihydrolipoyllysine-residue succinyltransferase] S-succinyldihydrolipoyllysine + Thiamin diphosphate (R03316, EC 1.2.4.2). Catalysed by 2-oxoglutarate dehydrogenase E1 component: AV541_00400. Alternatively: 2-Oxoglutarate + Enzyme N6-(lipoyl)lysine <=> [Dihydrolipoyllysine-residue succinyltransferase] S-succinyldihydrolipoyllysine + CO2 (R01700, EC 1.2.4.2). Catalysed by 2-oxoglutarate dehydrogenase E1 component: AV541_00400.
(5) [Dihydrolipoyllysine-residue succinyltransferase] S-succinyldihydrolipoyllysine => Succinyl-CoA + Enzyme N6-(dihydrolipoyl)lysine. Succinyl-CoA + Enzyme N6-(dihydrolipoyl)lysine <=> CoA + [Dihydrolipoyllysine-residue succinyltransferase] S-succinyldihydrolipoyllysine (R02570, EC 2.3.1.61). Catalysed by 2-oxoglutarate dehydrogenase E2 component (dihydrolipoamide succinyltransferase): AV541_00395.
(6) Enzyme N6-(dihydrolipoyl)lysine => Enzyme N6-(lipoyl)lysine. Enzyme N6-(dihydrolipoyl)lysine + NAD+ <=> Enzyme N6-(lipoyl)lysine + NADH + H+ (R07618, EC 1.8.1.4). Catalysed by dihydrolipoyl dehydrogenase: AV541_00050, AV541_00390.
  Alternative to steps 4-5: 2-Oxoglutarate <=> Succinyl-CoA. 2 Reduced ferredoxin + Succinyl-CoA + CO2 + 2 H+ <=> 2 Oxidized ferredoxin + 2-Oxoglutarate + CoA (R01197, EC 1.2.7.11, 1.2.7.3). Catalysed by 2-oxoglutarate/2-oxoacid ferredoxin oxidoreductase subunit alpha: AV541_01005; 2-oxoglutarate/2-oxoacid ferredoxin oxidoreductase subunit beta: AV541_01000.
(7) Succinyl-CoA <=> Succinate. ATP + Succinate + CoA <=> ADP + Orthophosphate + Succinyl-CoA (R00405, EC 6.2.1.5). Catalysed by succinyl-CoA synthetase beta subunit: sucC (AV541_08000).
(8) Succinate <=> Fumarate. Quinone + Succinate <=> Hydroquinone + Fumarate (R02164, EC 1.3.5.1). Catalysed by succinate dehydrogenase iron-sulfur subunit: AV541_03525; succinate dehydrogenase cytochrome b subunit: AV541_03510; succinate dehydrogenase membrane anchor subunit: AV541_03515.
(9) Fumarate <=> (S)-Malate. (S)-Malate <=> Fumarate + H2O (R01082, EC 4.2.1.2). Catalysed by fumarate hydratase, class II: fumC (AV541_07900).
(10) (S)-Malate => Oxaloacetate. Reaction R00342 or R00361. No gene is listed for this step.

Glyoxylate cycle (module M00012, partly present):
(1) Acetyl-CoA + Oxaloacetate <=> Citrate. Reaction R00351 (AV541_04035), as in step 1 of module M00010.
(2) Citrate => cis-Aconitate. Reaction R01325 (AV541_07070), as in step 2 of module M00010.
(3) cis-Aconitate => Isocitrate. Reaction R01900 (AV541_07070), as in step 2 of module M00010.
(4) Isocitrate => Glyoxylate. Isocitrate <=> Succinate + Glyoxylate (R00479, EC 4.1.3.1). Catalysed by isocitrate/methylisocitrate lyase: AV541_01540.
(5) Acetyl-CoA + Glyoxylate <=> (S)-Malate. (S)-Malate + CoA <=> Acetyl-CoA + H2O + Glyoxylate (R00472, EC 2.3.3.9). Catalysed by malate synthase: AV541_08175.
(6) (S)-Malate <=> Oxaloacetate. Reaction R00342. No gene is listed for this step.

Glycine cleavage system (module M00621, partly present):
(1) Glycine + Lipoylprotein <=> [Protein]-S8-aminomethyldihydrolipoyllysine + CO2 (R03425, EC 1.4.4.2). Catalysed by glycine cleavage system P protein (glycine dehydrogenase) subunit 1: AV541_08070; glycine cleavage system P protein (glycine dehydrogenase) subunit 2: AV541_08065.
(2) [Protein]-S8-aminomethyldihydrolipoyllysine + Tetrahydrofolate => Dihydrolipoylprotein + 5,10-Methylenetetrahydrofolate + Ammonia. Reaction R04125. No gene is listed for this step.
(3) Dihydrolipoylprotein => Lipoylprotein. Dihydrolipoylprotein + NAD+ <=> Lipoylprotein + NADH + H+ (R03815, EC 1.8.1.4). Catalysed by dihydrolipoyl dehydrogenase: AV541_00050, AV541_00390.
(4) From the substrate of step 2: Glycine + Tetrahydrofolate => Ammonia + 5,10-Methylenetetrahydrofolate. Glycine + Tetrahydrofolate + NAD+ <=> 5,10-Methylenetetrahydrofolate + Ammonia + CO2 + NADH + H+ (R01221, EC 1.4.1.27). Catalysed by glycine cleavage system P protein (glycine dehydrogenase) subunit 1: AV541_08070; glycine cleavage system P protein (glycine dehydrogenase) subunit 2: AV541_08065; dihydrolipoyl dehydrogenase: AV541_00050, AV541_00390; glycine cleavage system H protein: AV541_08075.

Propanoyl-CoA metabolism, propanoyl-CoA => succinyl-CoA (module M00741, partly present):
(1) Propanoyl-CoA => (S)-Methylmalonyl-CoA. Reaction R01859. No gene is listed for this step.
(2) (S)-Methylmalonyl-CoA => (R)-Methylmalonyl-CoA. (R)-Methylmalonyl-CoA <=> (S)-Methylmalonyl-CoA (R02765, EC 5.1.99.1). Catalysed by methylmalonyl-CoA/ethylmalonyl-CoA epimerase: AV541_08730.
(3) (R)-Methylmalonyl-CoA <=> Succinyl-CoA (R00833, EC 5.4.99.2). Catalysed by methylmalonyl-CoA mutase, N-terminal domain: AV541_04495, AV541_05555; methylmalonyl-CoA mutase, C-terminal domain: AV541_05560.

Further reactions:
  Acetyl-CoA => Malonyl-CoA. ATP + Acetyl-CoA + HCO3- <=> ADP + Orthophosphate + Malonyl-CoA (R00742, EC 6.4.1.2). Catalysed by acetyl-CoA carboxylase, biotin carboxylase subunit: AV541_05150; acetyl-CoA carboxylase carboxyl transferase subunit alpha: AV541_01915; acetyl-CoA carboxylase carboxyl transferase subunit beta: AV541_01910.
  Crotonoyl-CoA <=> (S)-3-Hydroxybutanoyl-CoA. (S)-3-Hydroxybutanoyl-CoA <=> Crotonoyl-CoA + H2O (R03026, EC 4.2.1.150). Catalysed by short-chain-enoyl-CoA hydratase: AV541_03620.
  (S)-3-Hydroxybutanoyl-CoA <=> Acetoacetyl-CoA. (S)-3-Hydroxybutanoyl-CoA + NAD+ <=> Acetoacetyl-CoA + NADH + H+ (R01975, EC 1.1.1.35). Catalysed by 3-hydroxyacyl-CoA dehydrogenase: AV541_06285.
  Acetyl-CoA <=> Pyruvate. 2 Reduced ferredoxin + Acetyl-CoA + CO2 + 2 H+ <=> 2 Oxidized ferredoxin + Pyruvate + CoA (R01196, EC 1.2.7.11). Catalysed by 2-oxoglutarate/2-oxoacid ferredoxin oxidoreductase subunit alpha: AV541_01005; 2-oxoglutarate/2-oxoacid ferredoxin oxidoreductase subunit beta: AV541_01000.
  Phosphoenolpyruvate => Oxaloacetate. Orthophosphate + Oxaloacetate <=> H2O + Phosphoenolpyruvate + CO2 (R00345, EC 4.1.1.31). Catalysed by phosphoenolpyruvate carboxylase: AV541_07520.
  (2S)-Ethylmalonyl-CoA <=> (2R)-Ethylmalonyl-CoA (R09979, EC 5.1.99.1). Catalysed by methylmalonyl-CoA/ethylmalonyl-CoA epimerase: AV541_08730.
  10-Formyltetrahydrofolate => 5,10-Methenyltetrahydrofolate. 5,10-Methenyltetrahydrofolate + H2O <=> 10-Formyltetrahydrofolate + H+ (R01655, EC 3.5.4.9). Catalysed by methylenetetrahydrofolate dehydrogenase (NADP+) / methenyltetrahydrofolate cyclohydrolase: AV541_05165.
  5,10-Methenyltetrahydrofolate => 5,10-Methylenetetrahydrofolate. 5,10-Methylenetetrahydrofolate + NADP+ <=> 5,10-Methenyltetrahydrofolate + NADPH (R01220, EC 1.5.1.5). Catalysed by methylenetetrahydrofolate dehydrogenase (NADP+) / methenyltetrahydrofolate cyclohydrolase: AV541_05165.
  O-Phospho-L-serine => L-Serine. O-Phospho-L-serine + H2O <=> L-Serine + Orthophosphate (R00582, EC 3.1.3.3). Catalysed by phosphoserine phosphatase: AV541_00415.
  O-Acetyl-L-serine + Hydrogen sulfide => L-Cysteine. O-Acetyl-L-serine + Hydrogen sulfide <=> L-Cysteine + Acetate (R00897, EC 2.5.1.47). Catalysed by cysteine synthase: AV541_00720.
  D-Ribose 5-phosphate <=> 5-Phospho-alpha-D-ribose 1-diphosphate. ATP + D-Ribose 5-phosphate <=> AMP + 5-Phospho-alpha-D-ribose 1-diphosphate (R01049, EC 2.7.6.1). Catalysed by ribose-phosphate pyrophosphokinase: AV541_02570, AV541_03025.
  2-Oxoglutarate <=> L-Glutamate. L-Glutamate + NADP+ + H2O <=> 2-Oxoglutarate + Ammonia + NADPH + H+ (R00248, EC 1.4.1.3). Catalysed by glutamate dehydrogenase (NAD(P)+): AV541_02885.
  (Z)-But-2-ene-1,2,3-tricarboxylate <=> (2S,3R)-3-Hydroxybutane-1,2,3-tricarboxylate. (2S,3R)-3-Hydroxybutane-1,2,3-tricarboxylate <=> (Z)-But-2-ene-1,2,3-tricarboxylate + H2O (R04425, EC 4.2.1.99). Catalysed by aconitate hydratase A / 2-methylisocitrate dehydratase: AV541_07070.
  D-Glyceraldehyde => D-Glycerate. D-Glyceraldehyde + H2O + Oxidized ferredoxin <=> D-Glycerate + H+ + Reduced ferredoxin (R08571, EC 1.2.7.5). Catalysed by aldehyde:ferredoxin oxidoreductase: AV541_09860.
  Pyruvate => Acetyl-CoA. Pyruvate + CoA + NAD+ <=> Acetyl-CoA + CO2 + NADH + H+ (R00209, EC 1.2.1.104). Catalysed by dihydrolipoyl dehydrogenase: AV541_00050, AV541_00390; pyruvate dehydrogenase E2 component (dihydrolipoyllysine-residue acetyltransferase): AV541_10010.
  4-Hydroxybutanoic acid <=> 4-Hydroxybutyryl-CoA. 4-Hydroxybutanoic acid + Acetyl-CoA <=> 4-Hydroxybutyryl-CoA + Acetate (R05336, EC 2.8.3.-). Catalysed by 4-hydroxybutyrate CoA-transferase: AV541_03555.
  (S)-3-Hydroxybutanoyl-CoA <=> Acetoacetyl-CoA. (S)-3-Hydroxybutanoyl-CoA + NADP+ <=> Acetoacetyl-CoA + NADPH + H+ (R01976, EC 1.1.1.157). Catalysed by 3-hydroxybutyryl-CoA dehydrogenase: AV541_04405.
  2-Oxoglutarate => Succinyl-CoA. 2-Oxoglutarate + CoA + NAD+ <=> Succinyl-CoA + CO2 + NADH + H+ (R08549, EC 1.2.1.105). Catalysed by 2-oxoglutarate dehydrogenase E1 component: AV541_00400; dihydrolipoyl dehydrogenase: AV541_00050, AV541_00390; 2-oxoglutarate dehydrogenase E2 component (dihydrolipoamide succinyltransferase): AV541_00395.
  alpha-D-Glucose 6-phosphate <=> beta-D-Fructose 6-phosphate (R02740, EC 5.3.1.9). Catalysed by glucose-6-phosphate isomerase: AV541_00330.
  L-Serine => Ammonia + Pyruvate. L-Serine <=> Pyruvate + Ammonia (R00220, EC 4.3.1.17). Catalysed by L-serine dehydratase: AV541_07005.

Modules complete in this genome:
  Citrate cycle, first carbon oxidation, oxaloacetate => 2-oxoglutarate (M00010)
  PRPP biosynthesis, ribose-5P => PRPP (M00005)
